Pathway: Biosynthesis of secondary metabolites - Anaeromicropila herbilytica (part 2 of 2)
KEGG pathway ahb01110
Organism: Anaeromicropila herbilytica (Prokaryotes > Bacteria > Clostridia > Anaeromicropila)
Genes are placed on KEGG's reference pathway by orthology. The organism may not use every step.

Further reactions
Pyruvate <=> Acetyl-CoA. 2 Reduced ferredoxin + Acetyl-CoA + CO2 + 2 H+ <=> 2 Oxidized ferredoxin + Pyruvate + CoA (R01196, EC 1.2.7.1). Catalysed by pyruvate-ferredoxin/flavodoxin oxidoreductase: nifJ1 (bsdtb5_04040), bsdtb5_16200.
Dopamine <=> 3,4-Dihydroxyphenylacetaldehyde. Dopamine + H2O + Oxygen <=> 3,4-Dihydroxyphenylacetaldehyde + Ammonia + Hydrogen peroxide (R04300, EC 1.4.3.4). Catalysed by monoamine oxidase: bsdtb5_34570.
L-Tyrosine <=> 3-(4-Hydroxyphenyl)pyruvate. L-Tyrosine + 2-Oxoglutarate <=> 3-(4-Hydroxyphenyl)pyruvate + L-Glutamate (R00734, EC 2.6.1.1, 2.6.1.9). Catalysed by aspartate aminotransferase: aspC_3; histidinol-phosphate aminotransferase: hisC_1, hisC_2; aspartate aminotransferase: bsdtb5_10940.
Dimethylallyl diphosphate <=> tRNA containing 6-isopentenyladenosine. Dimethylallyl diphosphate + tRNA adenine <=> Diphosphate + tRNA containing 6-isopentenyladenosine (R01122, EC 2.5.1.75). Catalysed by tRNA dimethylallyltransferase: miaA (bsdtb5_25880).
Dimethylallyl diphosphate <=> 1-Hydroxy-2-methyl-2-butenyl 4-diphosphate. Dimethylallyl diphosphate + 2 Oxidized ferredoxin + H2O <=> 1-Hydroxy-2-methyl-2-butenyl 4-diphosphate + 2 Reduced ferredoxin + 2 H+ (R08210, EC 1.17.7.4). Catalysed by 4-hydroxy-3-methylbut-2-en-1-yl diphosphate reductase: ispH.
Menaquinone <=> Menaquinol. Menaquinone + H+ + NADH <=> Menaquinol + NAD+ (R02964, EC 1.6.5.2). Catalysed by NAD(P)H dehydrogenase (quinone): bsdtb5_07020.
Phylloquinol <=> Phylloquinone. Phylloquinone + NADH + H+ <=> Phylloquinol + NAD+ (R03816, EC 1.6.5.2). Catalysed by NAD(P)H dehydrogenase (quinone): bsdtb5_07020.
L-Valine <=> 3-Methyl-2-oxobutanoic acid. L-Valine + Pyruvate <=> 3-Methyl-2-oxobutanoic acid + L-Alanine (R01215, EC 2.6.1.66). Catalysed by alanine-synthesizing transaminase: bsdtb5_29890.
L-Glutamate <=> 2-Oxoglutarate. 2 L-Glutamate + NADP+ <=> L-Glutamine + 2-Oxoglutarate + NADPH + H+ (R00114, EC 1.4.1.13). Catalysed by glutamate synthase (NADPH) large chain: bsdtb5_12940; glutamate synthase (NADPH) small chain: gltD (bsdtb5_12950), aspB (bsdtb5_29940).
L-Glutamate <=> L-Glutamyl 5-phosphate. ATP + L-Glutamate <=> ADP + L-Glutamyl 5-phosphate (R00239, EC 2.7.2.11). Catalysed by glutamate 5-kinase: proB (bsdtb5_18830).
L-Glutamate <=> N-Acetyl-L-glutamate. Acetyl-CoA + L-Glutamate <=> CoA + N-Acetyl-L-glutamate (R00259, EC 2.3.1.1). Catalysed by glutamate N-acetyltransferase / amino-acid N-acetyltransferase: argJ (bsdtb5_30510).
N-Acetyl-L-glutamate <=> N-Acetyl-L-glutamate 5-phosphate. ATP + N-Acetyl-L-glutamate <=> ADP + N-Acetyl-L-glutamate 5-phosphate (R02649, EC 2.7.2.8). Catalysed by acetylglutamate kinase: argB (bsdtb5_30500).
3-Phospho-D-glycerate <=> 3-Phospho-D-glyceroyl phosphate. ATP + 3-Phospho-D-glycerate <=> ADP + 3-Phospho-D-glyceroyl phosphate (R01512, EC 2.7.2.3). Catalysed by phosphoglycerate kinase: pgk (bsdtb5_17200).
3-Phospho-D-glycerate <=> 3-Phosphonooxypyruvate. 3-Phospho-D-glycerate + NAD+ <=> 3-Phosphonooxypyruvate + NADH + H+ (R01513, EC 1.1.1.95). Catalysed by D-3-phosphoglycerate dehydrogenase / 2-oxoglutarate reductase: bsdtb5_33180.
L-Serine <=> Pyruvate. L-Serine <=> Pyruvate + Ammonia (R00220, EC 4.3.1.17, 4.3.1.19). Catalysed by L-serine dehydratase: bsdtb5_34580, bsdtb5_34590; threonine dehydratase: bsdtb5_27080.
O-Phospho-L-serine <=> 3-Phosphonooxypyruvate. O-Phospho-L-serine + 2-Oxoglutarate <=> 3-Phosphonooxypyruvate + L-Glutamate (R04173, EC 2.6.1.52). Catalysed by phosphoserine aminotransferase: bsdtb5_33190.
L-Cystathionine <=> L-Homocysteine. L-Cystathionine + H2O <=> L-Homocysteine + Ammonia + Pyruvate (R01286, EC 4.4.1.13). Catalysed by cysteine-S-conjugate beta-lyase: metB (bsdtb5_19160); cysteine-S-conjugate beta-lyase: cblA2 (bsdtb5_23960).
L-Homocysteine <=> L-Methionine. 5-Methyltetrahydrofolate + L-Homocysteine <=> Tetrahydrofolate + L-Methionine (R00946, EC 2.1.1.13). Catalysed by 5-methyltetrahydrofolate--homocysteine methyltransferase: bsdtb5_33400; methionine synthase / methylenetetrahydrofolate reductase (NADH): bsdtb5_33420.
2-(2'-Methylthio)ethylmalic acid <=> 3-(2'-Methylthio)ethylmalic acid (R08620, EC 4.2.1.170). Catalysed by 3-isopropylmalate/(R)-2-methylmalate dehydratase large subunit: leuC.
2-Oxo-5-methylthiopentanoic acid <=> Homomethionine. 2-Oxo-5-methylthiopentanoic acid + L-Amino acid <=> Homomethionine + 2-Oxo acid (R08622, EC 2.6.1.-). Catalysed by branched-chain amino acid aminotransferase: ilvK.
D-Glycerate <=> 2-Phospho-D-glycerate. D-Glycerate + ATP <=> 2-Phospho-D-glycerate + ADP (R08572, EC 2.7.1.165). Catalysed by glycerate 2-kinase: garK (bsdtb5_15220).
2-Phospho-D-glycerate <=> Phosphoenolpyruvate. 2-Phospho-D-glycerate <=> Phosphoenolpyruvate + H2O (R00658, EC 4.2.1.11). Catalysed by enolase 1/2/3: eno (bsdtb5_06220), bsdtb5_33050.
2-Phospho-D-glycerate <=> 3-Phospho-D-glycerate (R01518, EC 5.4.2.12). Catalysed by 2,3-bisphosphoglycerate-independent phosphoglycerate mutase: gpmI (bsdtb5_17220); 2,3-bisphosphoglycerate-independent phosphoglycerate mutase: bsdtb5_09550.
Ammonia <=> L-Glutamine. L-Glutamine + H2O <=> L-Glutamate + Ammonia (R00256, EC 6.3.5.5). Catalysed by carbamoyl-phosphate synthase large subunit: carB1; carbamoyl-phosphate synthase small subunit: carA.
L-Proline <=> (S)-1-Pyrroline-5-carboxylate. L-Proline + NAD+ <=> (S)-1-Pyrroline-5-carboxylate + NADH + H+ (R01248, EC 1.5.1.2). Catalysed by pyrroline-5-carboxylate reductase: proC (bsdtb5_41060).
L-Proline <=> (S)-1-Pyrroline-5-carboxylate. L-Proline + NADP+ <=> (S)-1-Pyrroline-5-carboxylate + NADPH + H+ (R01251, EC 1.5.1.2). Catalysed by pyrroline-5-carboxylate reductase: proC.
ATP + Glycerol <=> ADP + sn-Glycerol 3-phosphate (R00847, EC 2.7.1.30). Catalysed by glycerol kinase: glpK (bsdtb5_02450).
Links Glycerol and Glycerone. Glycerol + NAD+ <=> Glycerone + NADH + H+ (R01034, EC 1.1.1.6). Catalysed by glycerol dehydrogenase: bsdtb5_14550, gldA (bsdtb5_29380).
Links Triacylglycerol and 1,2-Diacyl-sn-glycerol. Triacylglycerol + H2O <=> 1,2-Diacyl-sn-glycerol + Fatty acid (R02250, EC 3.1.1.3). Catalysed by triacylglycerol lipase: bsdtb5_20270.
Phosphatidylserine <=> Phosphatidylethanolamine. Phosphatidylserine <=> Phosphatidylethanolamine + CO2 (R02055, EC 4.1.1.65). Catalysed by phosphatidylserine decarboxylase: psd2 (bsdtb5_05950).
Phosphatidate <=> CDP-diacylglycerol. CTP + Phosphatidate <=> Diphosphate + CDP-diacylglycerol (R01799, EC 2.7.7.41). Catalysed by phosphatidate cytidylyltransferase: cdsA (bsdtb5_27780).
ADP <=> ATP. ATP + NDP <=> ADP + Nucleoside triphosphate (R00331, EC 2.7.4.6). Catalysed by nucleoside-diphosphate kinase: bsdtb5_20110.
L-Glutamate 5-semialdehyde <=> L-Glutamyl 5-phosphate. L-Glutamate 5-semialdehyde + Orthophosphate + NADP+ <=> L-Glutamyl 5-phosphate + NADPH + H+ (R03313, EC 1.2.1.41). Catalysed by glutamate-5-semialdehyde dehydrogenase: proA (bsdtb5_18860).
N-Acetyl-L-glutamate 5-semialdehyde <=> N-Acetyl-L-glutamate 5-phosphate. N-Acetyl-L-glutamate 5-semialdehyde + Orthophosphate + NADP+ <=> N-Acetyl-L-glutamate 5-phosphate + NADPH + H+ (R03443, EC 1.2.1.38). Catalysed by N-acetyl-gamma-glutamyl-phosphate reductase: argC (bsdtb5_30520).
S-Adenosylmethioninamine + Putrescine <=> Spermidine. S-Adenosylmethioninamine + Putrescine <=> 5'-Methylthioadenosine + Spermidine (R01920, EC 2.5.1.16). Catalysed by spermidine synthase: bsdtb5_26750.
sn-Glycerol 3-phosphate <=> Glycerone phosphate. sn-Glycerol 3-phosphate + NAD+ <=> Glycerone phosphate + NADH + H+ (R00842, EC 1.1.1.94). Catalysed by glycerol-3-phosphate dehydrogenase (NAD(P)+): gpsA_2 (bsdtb5_26030).
sn-Glycerol 3-phosphate <=> Glycerone phosphate. sn-Glycerol 3-phosphate + NADP+ <=> Glycerone phosphate + NADPH + H+ (R00844, EC 1.1.1.94). Catalysed by glycerol-3-phosphate dehydrogenase (NAD(P)+): gpsA_2.
sn-Glycerol 3-phosphate <=> 1-Acyl-sn-glycerol 3-phosphate. Acyl phosphate + sn-Glycerol 3-phosphate <=> 1-Acyl-sn-glycerol 3-phosphate + Orthophosphate (R12241, EC 2.3.1.275). Catalysed by acyl phosphate:glycerol-3-phosphate acyltransferase: plsY (bsdtb5_26040).
D-Ribulose 5-phosphate <=> D-Xylulose 5-phosphate (R01529, EC 5.1.3.1). Catalysed by ribulose-phosphate 3-epimerase: rpe (bsdtb5_06320), rpe1 (bsdtb5_28610).
D-Fructose 6-phosphate <=> D-Fructose 1,6-bisphosphate. ATP + D-Fructose 6-phosphate <=> ADP + D-Fructose 1,6-bisphosphate (R00756, EC 2.7.1.11). Catalysed by 6-phosphofructokinase 1: pfkA (bsdtb5_38010); ATP-dependent phosphofructokinase / diphosphate-dependent phosphofructokinase: pfp (bsdtb5_10010), pfkA3 (bsdtb5_42030).
D-Fructose 1,6-bisphosphate <=> Glycerone phosphate + D-Glyceraldehyde 3-phosphate (R01068, EC 4.1.2.13). Catalysed by fructose-bisphosphate aldolase, class II: bsdtb5_09140.
D-Glyceraldehyde 3-phosphate <=> Glycerone phosphate (R01015, EC 5.3.1.1). Catalysed by triosephosphate isomerase (TIM): tpiA (bsdtb5_17210).
D-Glyceraldehyde 3-phosphate <=> 3-Phospho-D-glyceroyl phosphate. D-Glyceraldehyde 3-phosphate + Orthophosphate + NAD+ <=> 3-Phospho-D-glyceroyl phosphate + NADH + H+ (R01061, EC 1.2.1.12). Catalysed by glyceraldehyde 3-phosphate dehydrogenase (phosphorylating): gapA (bsdtb5_17190).
D-Glyceraldehyde 3-phosphate + D-Fructose 6-phosphate <=> D-Erythrose 4-phosphate + D-Xylulose 5-phosphate. D-Fructose 6-phosphate + D-Glyceraldehyde 3-phosphate <=> D-Erythrose 4-phosphate + D-Xylulose 5-phosphate (R01067, EC 2.2.1.1). Catalysed by transketolase: tkt (bsdtb5_06380), bsdtb5_06390, bsdtb5_42810.
D-Glyceraldehyde 3-phosphate + Sedoheptulose 7-phosphate <=> D-Xylulose 5-phosphate + D-Ribose 5-phosphate. Sedoheptulose 7-phosphate + D-Glyceraldehyde 3-phosphate <=> D-Ribose 5-phosphate + D-Xylulose 5-phosphate (R01641, EC 2.2.1.1). Catalysed by transketolase: tkt, bsdtb5_06390, bsdtb5_42810.
D-Ribose 5-phosphate <=> 5-Phospho-alpha-D-ribose 1-diphosphate. ATP + D-Ribose 5-phosphate <=> AMP + 5-Phospho-alpha-D-ribose 1-diphosphate (R01049, EC 2.7.6.1). Catalysed by ribose-phosphate pyrophosphokinase: bsdtb5_02550, bsdtb5_26070.
D-Ribose 5-phosphate <=> D-Ribulose 5-phosphate (R01056, EC 5.3.1.6). Catalysed by ribose 5-phosphate isomerase B: rpiB_2 (bsdtb5_41120).
D-Glyceraldehyde 3-phosphate + Sedoheptulose 7-phosphate <=> D-Erythrose 4-phosphate + D-Fructose 6-phosphate. Sedoheptulose 7-phosphate + D-Glyceraldehyde 3-phosphate <=> D-Erythrose 4-phosphate + D-Fructose 6-phosphate (R08575, EC 2.2.1.2). Catalysed by transaldolase: tal_1 (bsdtb5_06340), tal_2 (bsdtb5_42820).
D-Fructose 6-phosphate <=> D-Fructose 1,6-bisphosphate. D-Fructose 1,6-bisphosphate + H2O <=> D-Fructose 6-phosphate + Orthophosphate (R00762, EC 3.1.3.11). Catalysed by fructose-1,6-bisphosphatase III: fbp (bsdtb5_41350).
D-Fructose 6-phosphate <=> D-Fructose 1,6-bisphosphate. Diphosphate + D-Fructose 6-phosphate <=> Orthophosphate + D-Fructose 1,6-bisphosphate (R00764, EC 2.7.1.90). Catalysed by ATP-dependent phosphofructokinase / diphosphate-dependent phosphofructokinase: pfp, pfkA3.
Indole <=> L-Tryptophan. L-Serine + Indole <=> L-Tryptophan + H2O (R00674, EC 4.2.1.20). Catalysed by tryptophan synthase alpha chain: trpA; tryptophan synthase beta chain: trpB.
S-Adenosyl-L-methionine <=> S-Adenosylmethioninamine. S-Adenosyl-L-methionine + H+ <=> S-Adenosylmethioninamine + CO2 (R00178, EC 4.1.1.50). Catalysed by S-adenosylmethionine decarboxylase: speD (bsdtb5_26770).
L-Arginine <=> Agmatine. L-Arginine <=> Agmatine + CO2 (R00566, EC 4.1.1.19). Catalysed by arginine decarboxylase: bsdtb5_26760.
Agmatine <=> N-Carbamoylputrescine. Agmatine + H2O <=> N-Carbamoylputrescine + Ammonia (R01416, EC 3.5.3.12). Catalysed by agmatine deiminase: aguA (bsdtb5_07770).
Agmatine <=> N1-[(S)-3-amino-3-carboxypropyl]agmatine. N1-[(S)-3-amino-3-carboxypropyl]agmatine + NADP+ + H2O <=> Agmatine + L-Aspartate 4-semialdehyde + NADPH + H+ (R13291, EC 1.5.1.55). Catalysed by carboxyaminopropylagmatine dehydrogenase: bsdtb5_26740.
N1-[(S)-3-amino-3-carboxypropyl]agmatine <=> N1-(3-Aminopropyl)agmatine. N1-[(S)-3-amino-3-carboxypropyl]agmatine <=> N1-(3-Aminopropyl)agmatine + CO2 (R13284, EC 4.1.1.127). Catalysed by carboxyaminopropylagmatine decarboxylase: bsdtb5_26730.
Isocitrate <=> 2-Oxoglutarate. Isocitrate + NAD+ <=> 2-Oxoglutarate + CO2 + NADH + H+ (R00709, EC 1.1.1.41). Catalysed by isocitrate dehydrogenase (NAD+): bsdtb5_32370.
(S)-Malate <=> Fumarate. (S)-Malate <=> Fumarate + H2O (R01082, EC 4.2.1.2). Catalysed by fumarate hydratase subunit alpha: bsdtb5_00070; fumarate hydratase subunit beta: fumA' (bsdtb5_00080).
D-Glucose 1-phosphate <=> alpha-D-Glucose 6-phosphate (R00959, EC 5.4.2.2). Catalysed by phosphoglucomutase: bsdtb5_00770, pgm (bsdtb5_09160).
alpha-D-Glucose 6-phosphate <=> beta-D-Glucose 6-phosphate (R02739, EC 5.3.1.9). Catalysed by glucose-6-phosphate isomerase: pgi (bsdtb5_42120).
alpha-D-Glucose 6-phosphate <=> beta-D-Fructose 6-phosphate (R02740, EC 5.3.1.9). Catalysed by glucose-6-phosphate isomerase: pgi.
alpha-D-Glucose 6-phosphate <=> D-Fructose 6-phosphate (R13199, EC 5.3.1.9). Catalysed by glucose-6-phosphate isomerase: pgi.
D-Glucose 1-phosphate <=> D-Glucose 6-phosphate (R08639, EC 5.4.2.2). Catalysed by phosphoglucomutase: bsdtb5_00770, pgm.
D-Glucose 6-phosphate <=> D-Glucose. ATP + D-Glucose <=> ADP + D-Glucose 6-phosphate (R00299, EC 2.7.1.2). Catalysed by glucokinase: glcK (bsdtb5_38280).
D-Glucose 6-phosphate <=> D-Fructose 6-phosphate (R00771, EC 5.3.1.9). Catalysed by glucose-6-phosphate isomerase: pgi.
Starch <=> D-Glucose 1-phosphate. Starch + Orthophosphate <=> Amylose + D-Glucose 1-phosphate (R02111, EC 2.4.1.1). Catalysed by glycogen phosphorylase: glgP_1 (bsdtb5_01430), glgP_2 (bsdtb5_01450), bsdtb5_42420; 4-alpha-glucanotransferase: malM (bsdtb5_19070), bsdtb5_42430; pullulanase: bsdtb5_15230.
Starch <=> Maltose + Dextrin. Starch <=> Dextrin + Maltose (R02112, EC 3.2.1.1, 3.2.1.133). Catalysed by alpha-amylase: amyA_1 (bsdtb5_00790); cyclomaltodextrinase / maltogenic alpha-amylase / neopullulanase: malZ (bsdtb5_06110), bsdtb5_39380.
Maltodextrin <=> Maltose. Maltodextrin + H2O <=> Maltose (R11262, EC 3.2.1.1, 3.2.1.133). Catalysed by alpha-amylase: amyA_1; cyclomaltodextrinase / maltogenic alpha-amylase / neopullulanase: malZ, bsdtb5_39380.
L-Homoserine <=> O-Succinyl-L-homoserine. Succinyl-CoA + L-Homoserine <=> CoA + O-Succinyl-L-homoserine (R01777, EC 2.3.1.46). Catalysed by homoserine O-succinyltransferase/O-acetyltransferase: metA (bsdtb5_29850).
L-Threonine <=> Glycine. L-Threonine <=> Glycine + Acetaldehyde (R00751, EC 4.1.2.48). Catalysed by threonine aldolase: bsdtb5_20190.
L-Threonine <=> 2-Oxobutanoate. L-Threonine <=> 2-Oxobutanoate + Ammonia (R00996, EC 4.3.1.19). Catalysed by threonine dehydratase: bsdtb5_27080.
Aminofructose 6-phosphate <=> Iminoerythrose 4-phosphate. Aminofructose 6-phosphate + D-Ribose 5-phosphate <=> Iminoerythrose 4-phosphate + Sedoheptulose 7-phosphate (R06590, EC 2.2.1.1). Catalysed by transketolase: tkt, bsdtb5_06390, bsdtb5_42810.
4,4'-Diapolycopenedial <=> 4,4'-Diapolycopene-4,4'-dioate. 4,4'-Diapolycopenedial + 2 H2O + 2 Acceptor <=> 4,4'-Diapolycopene-4,4'-dioate + 2 Reduced acceptor (R11914, EC 1.2.99.10). Catalysed by 4,4'-diapolycopenoate synthase / 4,4'-diaponeurosporenal dehydrogenase: aldH (bsdtb5_31030).
AMP <=> ADP. ATP + AMP <=> 2 ADP (R00127, EC 2.7.4.3). Catalysed by adenylate kinase: adk (bsdtb5_40380).
IMP <=> 1-(5'-Phosphoribosyl)-5-formamido-4-imidazolecarboxamide. IMP + H2O <=> 1-(5'-Phosphoribosyl)-5-formamido-4-imidazolecarboxamide (R01127, EC 3.5.4.10). Catalysed by phosphoribosylaminoimidazolecarboxamide formyltransferase / IMP cyclohydrolase: purH (bsdtb5_36110).
IMP <=> Xanthosine 5'-phosphate. IMP + NAD+ + H2O <=> Xanthosine 5'-phosphate + NADH + H+ (R01130, EC 1.1.1.205). Catalysed by IMP dehydrogenase: guaB (bsdtb5_36270).
Xanthosine 5'-phosphate <=> Xanthine. Xanthosine 5'-phosphate + Diphosphate <=> Xanthine + 5-Phospho-alpha-D-ribose 1-diphosphate (R02142, EC 2.4.2.8). Catalysed by hypoxanthine phosphoribosyltransferase: hpt (bsdtb5_02830).
Xanthosine 5'-phosphate <=> Xanthosine. Xanthosine 5'-phosphate + H2O <=> Xanthosine + Orthophosphate (R02719, EC 3.1.3.5). Catalysed by 5'/3'-nucleotidase: surE (bsdtb5_11470); 2',3'-cyclic-nucleotide 2'-phosphodiesterase / 3'-nucleotidase / 5'-nucleotidase: cpdC (bsdtb5_18950).
Xanthosine <=> Xanthine. Xanthosine + Orthophosphate <=> Xanthine + alpha-D-Ribose 1-phosphate (R02297, EC 2.4.2.1). Catalysed by purine-nucleoside phosphorylase: deoD (bsdtb5_40990).
L-Asparagine <=> L-Aspartate. L-Asparagine + H2O <=> L-Aspartate + Ammonia (R00485, EC 3.5.1.1). Catalysed by L-asparaginase: ansA (bsdtb5_12780).
L-Asparagine <=> L-Aspartate. ATP + L-Aspartate + L-Glutamine + H2O <=> AMP + Diphosphate + L-Asparagine + L-Glutamate (R00578, EC 6.3.5.4). Catalysed by asparagine synthase (glutamine-hydrolysing): asnO (bsdtb5_18880).
(S)-Lactate <=> Pyruvate. (S)-Lactate + NAD+ <=> Pyruvate + NADH + H+ (R00703, EC 1.1.1.27). Catalysed by L-lactate dehydrogenase: ldh3_1 (bsdtb5_15830), ldh3_2 (bsdtb5_41710).
Ethanol <=> Acetaldehyde. Ethanol + NAD+ <=> Acetaldehyde + NADH + H+ (R00754, EC 1.1.1.1). Catalysed by S-(hydroxymethyl)glutathione dehydrogenase / alcohol dehydrogenase: bsdtb5_04060; acetaldehyde dehydrogenase / alcohol dehydrogenase: adhE1 (bsdtb5_43090); alcohol dehydrogenase: yiaY (bsdtb5_16030).
5-Phosphoribosylamine <=> 5-Phospho-alpha-D-ribose 1-diphosphate. 5-Phosphoribosylamine + Diphosphate + L-Glutamate <=> L-Glutamine + 5-Phospho-alpha-D-ribose 1-diphosphate + H2O (R01072, EC 2.4.2.14). Catalysed by amidophosphoribosyltransferase: purF (bsdtb5_13020).
L-Leucine <=> 4-Methyl-2-oxopentanoate. L-Leucine + 2-Oxoglutarate <=> 4-Methyl-2-oxopentanoate + L-Glutamate (R01090, EC 2.6.1.42). Catalysed by branched-chain amino acid aminotransferase: ilvK.
Butanoyl-CoA <=> Crotonoyl-CoA. Butanoyl-CoA + NAD+ <=> Crotonoyl-CoA + NADH + H+ (R01171, EC 1.3.1.44). Catalysed by enoyl-[acyl-carrier protein] reductase / trans-2-enoyl-CoA reductase (NAD+): fabV1 (bsdtb5_25740).
alpha-D-Glucose <=> beta-D-Glucose (R01602, EC 5.1.3.3). Catalysed by aldose 1-epimerase: galM (bsdtb5_12280).
beta-D-Glucose <=> beta-D-Glucose 6-phosphate. ATP + beta-D-Glucose <=> ADP + beta-D-Glucose 6-phosphate (R01600, EC 2.7.1.2). Catalysed by glucokinase: glcK.
Apo-[acyl-carrier protein] <=> Acyl-carrier protein. CoA + Apo-[acyl-carrier protein] <=> Adenosine 3',5'-bisphosphate + Acyl-carrier protein (R01625, EC 2.7.8.7). Catalysed by holo-[acyl-carrier protein] synthase: acpS (bsdtb5_32300).
alpha-D-Glucose <=> alpha-D-Glucose 6-phosphate. ATP + alpha-D-Glucose <=> ADP + alpha-D-Glucose 6-phosphate (R01786, EC 2.7.1.2). Catalysed by glucokinase: glcK.
N-Acetylornithine <=> N-Acetyl-L-glutamate 5-semialdehyde. N-Acetylornithine + 2-Oxoglutarate <=> N-Acetyl-L-glutamate 5-semialdehyde + L-Glutamate (R02283, EC 2.6.1.11). Catalysed by acetylornithine/N-succinyldiaminopimelate aminotransferase: argD (bsdtb5_30490).
Prunasin <=> Mandelonitrile. Prunasin + H2O <=> Mandelonitrile + D-Glucose (R02558, EC 3.2.1.21). Catalysed by beta-glucosidase: bsdtb5_04920, bsdtb5_07030, bsdtb5_29100, bsdtb5_30650, bsdtb5_40910.
Prunasin <=> Amygdalin. Prunasin + D-Glucose <=> Amygdalin + H2O (R02985, EC 3.2.1.21). Catalysed by beta-glucosidase: bsdtb5_04920, bsdtb5_07030, bsdtb5_29100, bsdtb5_30650, bsdtb5_40910.
5-Phosphoribosylamine <=> 5'-Phosphoribosylglycinamide. ATP + 5-Phosphoribosylamine + Glycine <=> ADP + Orthophosphate + 5'-Phosphoribosylglycinamide (R04144, EC 6.3.4.13). Catalysed by phosphoribosylamine---glycine ligase: purD (bsdtb5_11340).
5'-Phosphoribosylglycinamide <=> 5'-Phosphoribosyl-N-formylglycinamide. 10-Formyltetrahydrofolate + 5'-Phosphoribosylglycinamide <=> Tetrahydrofolate + 5'-Phosphoribosyl-N-formylglycinamide (R04325, EC 2.1.2.2). Catalysed by phosphoribosylglycinamide formyltransferase 1: PurN (bsdtb5_11330).
5'-Phosphoribosyl-N-formylglycinamide <=> 2-(Formamido)-N1-(5'-phosphoribosyl)acetamidine. ATP + 5'-Phosphoribosyl-N-formylglycinamide + L-Glutamine + H2O <=> ADP + Orthophosphate + 2-(Formamido)-N1-(5'-phosphoribosyl)acetamidine + L-Glutamate (R04463, EC 6.3.5.3). Catalysed by phosphoribosylformylglycinamidine synthase: purQ_purL (bsdtb5_14660).
2-(Formamido)-N1-(5'-phosphoribosyl)acetamidine <=> Aminoimidazole ribotide. ATP + 2-(Formamido)-N1-(5'-phosphoribosyl)acetamidine <=> ADP + Orthophosphate + Aminoimidazole ribotide (R04208, EC 6.3.3.1). Catalysed by phosphoribosylformylglycinamidine cyclo-ligase: purM (bsdtb5_11320).
Aminoimidazole ribotide <=> 5-Carboxyamino-1-(5-phospho-D-ribosyl)imidazole. ATP + Aminoimidazole ribotide + HCO3- <=> ADP + Orthophosphate + 5-Carboxyamino-1-(5-phospho-D-ribosyl)imidazole (R07404, EC 6.3.4.18). Catalysed by 5-(carboxyamino)imidazole ribonucleotide synthase: purK (bsdtb5_11300).
5-Carboxyamino-1-(5-phospho-D-ribosyl)imidazole <=> 1-(5-Phospho-D-ribosyl)-5-amino-4-imidazolecarboxylate (R07405, EC 5.4.99.18). Catalysed by 5-(carboxyamino)imidazole ribonucleotide mutase: purE (bsdtb5_11310).
1-(5-Phospho-D-ribosyl)-5-amino-4-imidazolecarboxylate <=> 1-(5'-Phosphoribosyl)-5-amino-4-(N-succinocarboxamide)-imidazole. ATP + 1-(5-Phospho-D-ribosyl)-5-amino-4-imidazolecarboxylate + L-Aspartate <=> ADP + Orthophosphate + 1-(5'-Phosphoribosyl)-5-amino-4-(N-succinocarboxamide)-imidazole (R04591, EC 6.3.2.6). Catalysed by phosphoribosylaminoimidazole-succinocarboxamide synthase: purC (bsdtb5_13010).
1-(5'-Phosphoribosyl)-5-amino-4-(N-succinocarboxamide)-imidazole <=> 1-(5'-Phosphoribosyl)-5-amino-4-imidazolecarboxamide. 1-(5'-Phosphoribosyl)-5-amino-4-(N-succinocarboxamide)-imidazole <=> Fumarate + 1-(5'-Phosphoribosyl)-5-amino-4-imidazolecarboxamide (R04559, EC 4.3.2.2). Catalysed by adenylosuccinate lyase: bsdtb5_13030.
1-(5'-Phosphoribosyl)-5-amino-4-imidazolecarboxamide <=> 1-(5'-Phosphoribosyl)-5-formamido-4-imidazolecarboxamide. 10-Formyltetrahydrofolate + 1-(5'-Phosphoribosyl)-5-amino-4-imidazolecarboxamide <=> Tetrahydrofolate + 1-(5'-Phosphoribosyl)-5-formamido-4-imidazolecarboxamide (R04560, EC 2.1.2.3). Catalysed by phosphoribosylaminoimidazolecarboxamide formyltransferase / IMP cyclohydrolase: purH.
Links Sinigrin and Sinigrin-6-phosphate. Sinigrin + Protein N(pi)-phospho-L-histidine <=> Sinigrin-6-phosphate + Protein histidine (R13791, EC 2.7.1.-). Catalysed by beta-glucoside PTS system EIICBA component: bsdtb5_37620.
D-Fructose <=> D-Fructose 6-phosphate. ATP + D-Fructose <=> ADP + D-Fructose 6-phosphate (R00760, EC 2.7.1.4). Catalysed by fructokinase: scrK_2 (bsdtb5_06010), gmuE (bsdtb5_25670).
Sucrose <=> D-Fructose. Sucrose + H2O <=> D-Fructose + D-Glucose (R00801, EC 3.2.1.20). Catalysed by alpha-glucosidase: bsdtb5_40930.
Sinigrin-6-phosphate + H2O <=> Allyl isothiocyanate + Sulfate + D-Glucose 6-phosphate (R13792, EC 3.2.1.86). Catalysed by 6-phospho-beta-glucosidase: bsdtb5_04320, bgla (bsdtb5_30020), bglA (bsdtb5_37610).

Other genes on the map
ppdK (bsdtb5_36030): pyruvate, phosphate dikinase [K01006; EC 2.7.9.1]
plsX (bsdtb5_27130): phosphate acyltransferase [K03621; EC 2.3.1.274]
bsdtb5_07780: N-carbamoylputrescine amidase [K12251; EC 3.5.1.53]

Modules complete in this genome
Lysine biosynthesis, DAP aminotransferase pathway, aspartate => lysine (M00527)
Valine/isoleucine biosynthesis, pyruvate => valine / 2-oxobutanoate => isoleucine (M00019)
Cysteine biosynthesis, serine => cysteine (M00021)
C10-C20 isoprenoid biosynthesis, bacteria (M00364)
C5 isoprenoid biosynthesis, non-mevalonate pathway (M00096)
Leucine biosynthesis, 2-oxoisovalerate => 2-oxoisocaproate (M00432)
dTDP-L-Rha biosynthesis, Glc-1P => dTDP-L-Rha (M00793)

Related pathways
Glycolysis / Gluconeogenesis; Citrate cycle (TCA cycle); Pentose phosphate pathway; Ascorbate and aldarate metabolism; Mycolic acid biosynthesis; Ubiquinone and other terpenoid-quinone biosynthesis; Arginine biosynthesis; Purine metabolism; Alanine, aspartate and glutamate metabolism; Glycine, serine and threonine metabolism; Monobactam biosynthesis; Cysteine and methionine metabolism; Valine, leucine and isoleucine degradation; Valine, leucine and isoleucine biosynthesis; Lysine biosynthesis; Carbapenem biosynthesis; Histidine metabolism; Tryptophan metabolism; Phenylalanine, tyrosine and tryptophan biosynthesis; Novobiocin biosynthesis; Cyanoamino acid metabolism; Starch and sucrose metabolism; Streptomycin biosynthesis; Polyketide sugar unit biosynthesis; Acarbose and validamycin biosynthesis; Glycerophospholipid metabolism; Glyoxylate and dicarboxylate metabolism; Butanoate metabolism; Riboflavin metabolism; Pantothenate and CoA biosynthesis; Porphyrin metabolism; Terpenoid backbone biosynthesis; Biosynthesis of various plant secondary metabolites
